One subsystem of Path2Models BMID000000141725, a genome-scale metabolic model of Borrelia burgdorferi (strain ATCC 35210 / B31 / CIP 102532 / DSM 4680): 5 reactions and 4 genes.
The model assigns no subsystems; reactions are grouped by the KEGG pathway of their KEGG reaction, so a group may be only a fragment of its pathway. Arrows are two-way because the pipeline did not curate directions.

1. D-glyceraldehyde-3-phosphate aldose-ketose-isomerase, EC 5.3.1.1
   glycerone phosphate <-> D-glyceraldehyde 3-phosphate  (intracellular)
   Genes: BB_0055 or MetaCyc_G9SO_54_MONOMER
   KEGG R01015

2. 1D-myo-Inositol 4-phosphate phosphohydrolase, EC 3.1.3.25
   H2O + 1D-myo-inositol 4-phosphate(2-) <-> myo-inositol + phosphate  (intracellular)
   Genes: BB_0524
   KEGG R01186

3. 1D-myo-Inositol 3-phosphate phosphohydrolase, EC 3.1.3.25
   H2O + 1D-myo-inositol 3-phosphate(2-) <-> myo-inositol + phosphate  (intracellular)
   Genes: BB_0524 or MetaCyc_G9SO_524_MONOMER
   KEGG R01187

4. 1D-myo-Inositol 1-phosphate phosphohydrolase, EC 3.1.3.25
   H2O + 1D-myo-inositol 1-phosphate(2-) <-> myo-inositol + phosphate  (intracellular)
   Genes: BB_0524 or MetaCyc_G9SO_524_MONOMER
   KEGG R01185

5. 1D-myo-inositol-3-phosphate lyase (isomerizing), EC 5.5.1.4
   beta-D-glucose 6-phosphate(2-) <-> 1D-myo-inositol 3-phosphate(2-)  (intracellular)
   KEGG R07324

Subsystem: Inositol phosphate metabolism